Model Exported from COBRA Toolbox (arendma/COMMIT): Pyruvate metabolism
Organism: Chlamydomonas reinhardtii
44 reactions and 66 genes.

1. Pyruvate decarboxylase, chloroplast (PDCh), EC 4.1.1.1
   2-(alpha-Hydroxyethyl)thiamine diphosphate → Acetaldehyde + Thiamine diphosphate  (chloroplast)

2. Acetaldehyde dehydrogenase (acetylating), chloroplast (ACALDh), EC 1.2.1.10
   Acetaldehyde + Coenzyme A + Nicotinamide adenine dinucleotide → Acetyl-CoA + H+ + Nicotinamide adenine dinucleotide - reduced  (chloroplast)
   Genes: Cre17.g746997.t1.1

3. malate synthase, chloroplast (MALSh), EC 2.3.3.9
   Acetyl-CoA + Glyoxylate + H2O → Coenzyme A + H+ + L-Malate  (chloroplast)
   Genes: Cre03.g144807.t1.1

4. malate dehydrogenase (oxaloacetate decarboxylating) (NADP+) (MDHC_nadp_hr), EC 1.1.1.40
   L-Malate + Nicotinamide adenine dinucleotide phosphate → CO2 + Nicotinamide adenine dinucleotide phosphate - reduced + Pyruvate  (chloroplast)
   Genes: Cre14.g629700.t1.1 or Cre14.g629750.t1.1 or Cre14.g629750.t2.1 or Cre06.g251400.t1.2 or Cre14.g628650.t1.2 or Cre01.g022500.t1.2 Closed in the default model.

5. L-lactate dehydrogenase (LLDHh), EC 1.1.1.27
   L-Lactate + Nicotinamide adenine dinucleotide ⇌ H+ + Nicotinamide adenine dinucleotide - reduced + Pyruvate  (chloroplast)

6. pyruvate formate lyase (PFLh), EC 2.3.1.54
   Coenzyme A + Pyruvate → Acetyl-CoA + Formate  (chloroplast)
   Genes: Cre01.g044800.t1.2

7. phosphotransacetylase (PTArh), EC 2.3.1.8
   Acetyl-CoA + Phosphate ⇌ Acetyl phosphate + Coenzyme A  (chloroplast)
   Genes: Cre17.g699000.t1.2 or Cre17.g699000.t2.1 or Cre09.g396650.t1.2

8. acetate kinase, chloroplast (ACKrh), EC 2.7.2.1, 2.7.2.15
   Acetate + ATP ⇌ Acetyl phosphate + ADP  (chloroplast)
   Genes: Cre17.g709850.t1.2 or Cre09.g396700.t1.2

9. Acylphosphatase (APhi), EC 3.6.1.7
   Acetyl phosphate + H2O → Acetate + H+ + Phosphate  (chloroplast)
   Genes: Cre12.g541850.t1.2

10. Acetyl-CoA carboxylase (ACCOAhi), EC 6.4.1.2
   Acetyl-CoA + ATP + Bicarbonate → ADP + Malonyl-CoA + Phosphate  (chloroplast)
   Genes: (Cre17.g715250.t1.2 and Cre12.g484000.t1.2) or (Cre17.g715250.t1.2 and Cre12.g519100.t1.2) or (Cre17.g715250.t1.2 and Cre08.g359350.t1.2)

11. 2-isopropylmalate synthase, chloroplast (IPPSh), EC 2.3.3.13
   3-Methyl-2-oxobutanoate + Acetyl-CoA + H2O → 3-Carboxy-3-hydroxy-4-methylpentanoate + Coenzyme A + H+  (chloroplast)
   Genes: Cre06.g258733.t1.1 or Cre06.g258733.t2.1

12. pyruvate synthase (PYRShi), EC 1.2.7.1, 1.2.7.11
   Coenzyme A + 2 Oxidized ferredoxin + 3 H+ + Pyruvate → Acetyl-CoA + CO2 + 2 Reduced ferredoxin  (chloroplast)
   Genes: (Cre02.g095137.t1.1 and Cre16.g658400.t1.2) or (Cre02.g095137.t2.1 and Cre16.g658400.t1.2) or (Cre02.g095137.t1.1 and Cre17.g700950.t1.2) or (Cre02.g095137.t2.1 and Cre17.g700950.t1.2) or (Cre02.g095137.t1.1 and Cre03.g183850.t1.2) or (Cre02.g095137.t2.1 and Cre03.g183850.t1.2) or (Cre02.g095137.t1.1 and Cre06.g306350.t1.2) or (Cre02.g095137.t2.1 and Cre06.g306350.t1.2) or (Cre02.g095137.t1.1 and Cre07.g334800.t1.2) or (Cre02.g095137.t2.1 and Cre07.g334800.t1.2) or (Cre02.g095137.t1.1 and Cre07.g334800.t2.1) or (Cre02.g095137.t2.1 and Cre07.g334800.t2.1)

13. (FeFe)-hydrogenase, chloroplast (HYDAh), EC 1.12.7.2, 1.12.99.-
   2 Reduced ferredoxin ⇌ 2 Oxidized ferredoxin + 2 H+ + H2  (chloroplast)
   Genes: (Cre03.g199800.t1.1 and Cre16.g658400.t1.2) or (Cre09.g396600.t1.1 and Cre16.g658400.t1.2) or (Cre03.g199800.t1.1 and Cre17.g700950.t1.2) or (Cre09.g396600.t1.1 and Cre17.g700950.t1.2) or (Cre03.g199800.t1.1 and Cre03.g183850.t1.2) or (Cre09.g396600.t1.1 and Cre03.g183850.t1.2) or (Cre03.g199800.t1.1 and Cre06.g306350.t1.2) or (Cre09.g396600.t1.1 and Cre06.g306350.t1.2) or (Cre03.g199800.t1.1 and Cre07.g334800.t1.2) or (Cre09.g396600.t1.1 and Cre07.g334800.t1.2) or (Cre03.g199800.t1.1 and Cre07.g334800.t2.1) or (Cre09.g396600.t1.1 and Cre07.g334800.t2.1)

14. alcohol dehydrogenase (ethanol, NADP), chloroplast (ALCDH_nadp_hi), EC 1.1.1.1, 1.1.1.184, 1.1.1.2
   Acetaldehyde + H+ + Nicotinamide adenine dinucleotide phosphate - reduced → Ethanol + Nicotinamide adenine dinucleotide phosphate  (chloroplast)
   Genes: Cre09.g394658.t1.1

15. Pyruvate decarboxylase (PDCm), EC 4.1.1.1
   2-(alpha-Hydroxyethyl)thiamine diphosphate → Acetaldehyde + Thiamine diphosphate  (mitochondria)
   Genes: Cre03.g165700.t1.1

16. alcohol dehydrogenase (ethanol: NAD), mitochondrial (ALCDHmi)
   Acetaldehyde + H+ + Nicotinamide adenine dinucleotide - reduced → Ethanol + Nicotinamide adenine dinucleotide  (mitochondria)
   Genes: Cre16.g669125.t1.1 or Cre16.g669150.t1.2 or Cre17.g746997.t1.1

17. aldehyde dehydrogenase (acetaldehyde, NAD), mitochondrial (ALDDHm)
   Acetaldehyde + H2O + Nicotinamide adenine dinucleotide → Acetate + 2 H+ + Nicotinamide adenine dinucleotide - reduced  (mitochondria)
   Genes: Cre12.g500150.t1.1

18. acetate kinase, mitochondrial (ACKrm), EC 2.7.2.1, 2.7.2.15
   Acetate + ATP ⇌ Acetyl phosphate + ADP  (mitochondria)
   Genes: Cre17.g709850.t1.2 or Cre09.g396700.t1.2

19. phosphotransacetylase, mitochondrial (PTArm), EC 2.3.1.8
   Acetyl-CoA + Phosphate ⇌ Acetyl phosphate + Coenzyme A  (mitochondria)
   Genes: Cre17.g699000.t1.2 or Cre17.g699000.t2.1 or Cre09.g396650.t1.2

20. malate synthase, glyoxysomal (MALSx)
   Acetyl-CoA + Glyoxylate + H2O → Coenzyme A + H+ + L-Malate  (glyoxysome)
   Genes: Cre03.g144807.t1.1

21. aspartate aminotransferase (ASPAT)
   2-Oxoglutarate + L-Aspartate ⇌ L-Glutamate + Oxaloacetate  (cytosol)
   Genes: Cre02.g097900.t1.2 or Cre09.g387726.t1.1 or Cre02.g147302.t1.1

22. phosphoenolpyruvate carboxykinase (PPCK), EC 4.1.1.49
   ATP + Oxaloacetate → ADP + CO2 + Phosphoenolpyruvate  (cytosol)
   Genes: Cre02.g141400.t1.2

23. (R)-Lactaldehyde:NAD+ oxidoreductase (LALDD2)
   (R)-Lactaldehyde + Nicotinamide adenine dinucleotide ⇌ H+ + Methylglyoxal + Nicotinamide adenine dinucleotide - reduced  (cytosol)
   Genes: Cre16.g689700.t1.1

24. Lactoylglutathione lyase (LGTHL), EC 4.4.1.5
   Reduced glutathione + Methylglyoxal → (R)-S-Lactoylglutathione  (cytosol)
   Genes: Cre10.g466500.t1.2 or Cre16.g678200.t1.1 or Cre16.g678200.t2.1 or Cre04.g216100.t1.1

25. L-lactate dehydrogenase, mitochondria (LLDHm)
   L-Lactate + Nicotinamide adenine dinucleotide ⇌ H+ + Nicotinamide adenine dinucleotide - reduced + Pyruvate  (mitochondria)

26. D-lactate dehydrogenase (LDHm), EC 1.1.1.28
   D-Lactate + Nicotinamide adenine dinucleotide ⇌ H+ + Nicotinamide adenine dinucleotide - reduced + Pyruvate  (mitochondria)
   Genes: Cre07.g324550.t1.1

27. Formate C-acetyltransferase, mitochondrial (PFLACTm), EC 2.3.1.54
   Coenzyme A + Pyruvate → Acetyl-CoA + Formate  (mitochondria)
   Genes: Cre01.g044800.t1.2

28. malate synthase, mitochondrial (MALSm), EC 2.3.3.9
   Acetyl-CoA + Glyoxylate + H2O → Coenzyme A + H+ + L-Malate  (mitochondria)
   Genes: Cre03.g144807.t1.1

29. acetaldehyde-CoA dehydrogenase, mitochondrial (ACDHmi)
   Acetyl-CoA + 2 H+ + 2 Nicotinamide adenine dinucleotide - reduced → Coenzyme A + Ethanol + 2 Nicotinamide adenine dinucleotide  (mitochondria)
   Genes: Cre16.g669150.t1.2 or Cre17.g746997.t1.1

30. pyruvate carboxy-lyase (acetaldehyde-forming) (PYRDC), EC 4.1.1.1
   H+ + Pyruvate → Acetaldehyde + CO2  (mitochondria)
   Genes: Cre03.g165700.t1.1

31. Acetaldehyde dehydrogenase (acetylating) (ACALD), EC 1.2.1.10
   Acetaldehyde + Coenzyme A + Nicotinamide adenine dinucleotide → Acetyl-CoA + H+ + Nicotinamide adenine dinucleotide - reduced  (cytosol)
   Genes: Cre17.g746997.t1.1

32. Acetyl-CoA C-acetyltransferase (ACACT)
   2 Acetyl-CoA → Acetoacetyl-CoA + Coenzyme A  (cytosol)
   Genes: Cre02.g146050.t1.2

33. acetaldehyde-CoA dehydrogenase (ACDHi)
   Acetyl-CoA + 2 H+ + 2 Nicotinamide adenine dinucleotide - reduced → Coenzyme A + Ethanol + 2 Nicotinamide adenine dinucleotide  (cytosol)
   Genes: Cre16.g669150.t1.2 or Cre17.g746997.t1.1

34. alcohol dehydrogenase (ethanol, NADP) (ALCDH_nadp_i)
   Acetaldehyde + H+ + Nicotinamide adenine dinucleotide phosphate - reduced → Ethanol + Nicotinamide adenine dinucleotide phosphate  (cytosol)
   Genes: Cre09.g394658.t1.1

35. alcohol dehydrogenase (ethanol: NAD) (ALCDHi)
   Acetaldehyde + H+ + Nicotinamide adenine dinucleotide - reduced → Ethanol + Nicotinamide adenine dinucleotide  (cytosol)
   Genes: Cre16.g669125.t1.1 or Cre16.g669150.t1.2 or Cre17.g746997.t1.1

36. aldehyde dehydrogenase (acetaldehyde, NAD) (ALDDH)
   Acetaldehyde + H2O + Nicotinamide adenine dinucleotide → Acetate + 2 H+ + Nicotinamide adenine dinucleotide - reduced  (cytosol)
   Genes: Cre12.g500150.t1.1

37. Hydroxyacylglutathione hydrolase (GLYOXm), EC 3.1.2.6
   H2O + (R)-S-Lactoylglutathione → Reduced glutathione + H+ + D-Lactate  (mitochondria)
   Genes: Cre12.g557700.t1.2 or Cre06.g276450.t1.1 or Cre06.g276450.t2.1 or Cre06.g276350.t1.1

38. D-lactate dehydrogenase (cytochrome) (D_LACDHm)
   2 Ferricytochrome c + D-Lactate → 2 Ferrocytochrome c + 2 H+ + Pyruvate  (mitochondria)
   Genes: (Cre10.g434900.t1.1 and Cre12.g522600.t1.2) or (Cre08.g370550.t1.1 and Cre12.g522600.t1.2) or (Cre10.g434900.t1.1 and Cre15.g638500.t1.2) or (Cre08.g370550.t1.1 and Cre15.g638500.t1.2)

39. (R)-Lactaldehyde:NAD+ oxidoreductase (glutathione-formylating) (LALDD1)
   Reduced glutathione + (R)-Lactaldehyde + Nicotinamide adenine dinucleotide → H+ + (R)-S-Lactoylglutathione + Nicotinamide adenine dinucleotide - reduced  (cytosol)
   Genes: Cre12.g543350.t1.1 or Cre12.g543350.t2.1 or Cre12.g543350.t3.1 or Cre12.g543400.t1.2 or Cre07.g321700.t1.2

40. L-lactate dehydrogenase (cytochrome) (LLDH_ferr_m)
   2 Ferricytochrome c + L-Lactate → 2 Ferrocytochrome c + 2 H+ + Pyruvate  (mitochondria)
   Genes: (Cre09.g403200.t1.2 and Cre12.g522600.t1.2) or (Cre09.g403200.t2.1 and Cre12.g522600.t1.2) or (Cre09.g403200.t1.2 and Cre15.g638500.t1.2) or (Cre09.g403200.t2.1 and Cre15.g638500.t1.2)

41. L-Lactate dehydrogenase (ferricytochrome) (LLDH_ferr_x)
   2 Ferricytochrome c + L-Lactate → 2 Ferrocytochrome c + 2 H+ + Pyruvate  (glyoxysome)
   Genes: Cre09.g403200.t1.2 or Cre09.g403200.t2.1

42. (FeFe)-hydrogenase, cytoplasm (HYDA), EC 1.12.7.2, 1.12.99.-
   2 Reduced ferredoxin ⇌ 2 Oxidized ferredoxin + 2 H+ + H2  (cytosol)
   Genes: (Cre03.g199800.t1.1 and Cre01.g006100.t1.2) or (Cre09.g396600.t1.1 and Cre01.g006100.t1.2) or (Cre03.g199800.t1.1 and Cre12.g487900.t1.2) or (Cre09.g396600.t1.1 and Cre12.g487900.t1.2) or (Cre03.g199800.t1.1 and Cre06.g291650.t1.2) or (Cre09.g396600.t1.1 and Cre06.g291650.t1.2)

43. (FeFe)-hydrogenase, mitochondria (HYDAm), EC 1.12.7.2, 1.12.99.-
   2 Reduced ferredoxin ⇌ 2 Oxidized ferredoxin + 2 H+ + H2  (mitochondria)
   Genes: (Cre03.g199800.t1.1 and Cre12.g559950.t1.2) or (Cre09.g396600.t1.1 and Cre12.g559950.t1.2)

44. phosphoenolpyruvate carboxykinase, mitochondria (PPCKm), EC 4.1.1.49
   ATP + Oxaloacetate → ADP + CO2 + Phosphoenolpyruvate  (mitochondria)
   Genes: Cre02.g141400.t1.2